One subsystem of Gut microbiome atlas model msp_0469c, a genome-scale metabolic model of Bifidobacterium scardovii (metagenomic species pangenome msp_0469c): 7 reactions.
The model file names no subsystems; reactions are grouped by the subsystem or pathway that their identifiers have in BiGG, VMH, KEGG or MetaCyc, so a group may be only a fragment of its pathway.

1. GTP:alpha-D-mannose-1-phosphate guanylyltransferase, EC 2.7.7.13
   GTP + D-Mannose1-phosphate <=> PPi + GDP-mannose  (cytosol)

2. L-Fuconate hydro-lyase, EC 4.2.1.68
   L-Fuconate => H2O + 2-Dehydro-3-deoxy-L-fuconate  (cytosol)

3. Protein-N(pai)-phosphohistidine:sugar N(pai)-phosphotransferase, EC 2.7.1.69
   H+ + D-Mannose + Protein N-pros-phosphohistidine => D-mannose-6-phosphate + Protein histidine  (cytosol)

4. Protein-N(pai)-phosphohistidine:sugar N(pai)-phosphotransferase, EC 2.7.1.69
   H+ + D-Fructose + Protein N-pros-phosphohistidine => D-fructose-1-phosphate + Protein histidine  (cytosol)

5. ATP:D-fructose-1-phosphate 6-phosphotransferase, EC 2.7.1.56
   ATP + D-fructose-1-phosphate => ADP + D-fructose-1,6-bisphosphate  (cytosol)

6. D-Fructose 1-phosphate D-glyceraldehyde-3-phosphate-lyase, EC 4.1.2.13
   D-fructose-1-phosphate => Glycerone-phosphate + D-Glyceraldehyde  (cytosol)

7. L-fucose:NAD+ 1-oxidoreductase, EC 1.1.1.122
   NAD + L-Fucose <=> NADH + H+ + L-Fucono-1,5-lactone  (cytosol)

Subsystem: Fructose and mannose metabolism